One subsystem of Veillonella sp. 6_1_27 (cgj-tang/MAMBO_MCMC_run), a genome-scale metabolic model of Veillonella sp.: 22 reactions and 26 genes.
The model file names no subsystems; reactions are grouped by the subsystem or pathway that their identifiers have in BiGG, VMH, KEGG or MetaCyc, so a group may be only a fragment of its pathway.

- L-aspartate(1-) + Carbamoyl phosphate => N-Carbamoyl-L-aspartate + H+ + phosphate in the cytosol. aspartate carbamoyltransferase (EC 2.1.3.2), encoded by 450749.3.peg.1794.
- (S)-dihydroorotate + H2O <=> N-Carbamoyl-L-aspartate + H+ in the cytosol. dihydroorotase (EC 3.5.2.3), encoded by 450749.3.peg.1793.
- ATP + L-glutamine + H2O + UTP => ADP + CTP + L-glutamate(1-) + 2 H+ + phosphate in the cytosol. CTP synthase (glutamine) (EC 6.3.4.2), encoded by 450749.3.peg.1155.
- (S)-dihydroorotate + Ubiquinone-8 => Orotate + Ubiquinol-8 in the cytosol. dihydoorotic acid dehydrogenase (quinone8) (EC 1.3.5.2), encoded by 0000000.0.peg.1789 and 0000000.0.peg.1790.
- (S)-dihydroorotate + Menaquinone 8 => Menaquinol 8 + Orotate in the cytosol. dihydroorotic acid (menaquinone-8) (EC 1.3.5.2), encoded by 450749.3.peg.1789 and 450749.3.peg.1790.
- (S)-dihydroorotate + O2 => Hydrogen peroxide + Orotate in the cytosol. (S)-Dihydroorotateoxygen oxidoreductase (EC 1.3.3.1), encoded by 0000000.0.peg.1789 and 0000000.0.peg.1790.
- L-glutamine + H2O + 5-Phospho-alpha-D-ribose 1-diphosphate => L-glutamate(1-) + Diphosphate + 5-Phospho-beta-D-ribosylamine in the cytosol. glutamine phosphoribosyldiphosphate amidotransferase (EC 2.4.2.14), encoded by 450749.3.peg.1439.
- H+ + Orotidine 5'-phosphate => CO2 + UMP in the cytosol. orotidine-5'-phosphate decarboxylase (EC 4.1.1.23), encoded by 450749.3.peg.1408.
- 5-amino-1-(5-phospho-D-ribosyl)imidazole-4-carboxylate + L-aspartate(1-) + ATP => (S)-2-[5-Amino-1-(5-phospho-D-ribosyl)imidazole-4-carboxamido]succinate + ADP + H+ + phosphate in the cytosol. phosphoribosylaminoimidazolesuccinocarboxamide synthase (EC 6.3.2.6), encoded by 450749.3.peg.1440.
- (S)-2-[5-Amino-1-(5-phospho-D-ribosyl)imidazole-4-carboxamido]succinate <=> 5-Amino-1-(5-Phospho-D-ribosyl)imidazole-4-carboxamide + Fumarate in the cytosol. adenylosuccinate lyase (EC 4.3.2.2), encoded by 450749.3.peg.910 or 450749.3.peg.958.
- 10-Formyltetrahydrofolate + 5-Amino-1-(5-Phospho-D-ribosyl)imidazole-4-carboxamide <=> 5-Formamido-1-(5-phospho-D-ribosyl)imidazole-4-carboxamide + 5,6,7,8-Tetrahydrofolate in the cytosol. phosphoribosylaminoimidazolecarboxamide formyltransferase (EC 2.1.2.3), encoded by 450749.3.peg.1436.
- H2O + IMP <=> 5-Formamido-1-(5-phospho-D-ribosyl)imidazole-4-carboxamide in the cytosol. IMP cyclohydrolase (EC 3.5.4.10), encoded by 450749.3.peg.1436.
- N6-(1,2-Dicarboxyethyl)-AMP <=> AMP + Fumarate in the cytosol. adenylsuccinate lyase (EC 4.3.2.2), encoded by 450749.3.peg.910 or 450749.3.peg.958.
- (S)-dihydroorotate + Fumarate => Orotate + Succinate in the cytosol. Fumarate dependent DHORD (EC 1.3.98.1), no gene assigned.
- ATP + N2-Formyl-N1-(5-phospho-D-ribosyl)glycinamide + L-glutamine + H2O => ADP + 2-(Formamido)-N1-(5-phospho-D-ribosyl)acetamidine + L-glutamate(1-) + H+ + phosphate in the cytosol. phosphoribosylformylglycinamidine synthase (EC 1.1.1.21), encoded by 450749.3.peg.1446.
- ATP + 2-(Formamido)-N1-(5-phospho-D-ribosyl)acetamidine => ADP + 5-amino-1-(5-phospho-D-ribosyl)imidazole + 2 H+ + phosphate in the cytosol. phosphoribosylaminoimidazole synthase (EC 6.3.3.1), encoded by 450749.3.peg.1438.
- alpha-D-Ribose 5-phosphate + uracil <=> H2O + Pseudouridine 5-phosphate in the cytosol. yUMP synthetase (EC 4.2.1.70), encoded by (0000000.0.peg.1071 and 0000000.0.peg.214 and 0000000.0.peg.298) or (0000000.0.peg.1271 and 0000000.0.peg.176) or (0000000.0.peg.214 and 0000000.0.peg.298 and 0000000.0.peg.619).
- L-aspartate(1-) + GTP + IMP => N6-(1,2-Dicarboxyethyl)-AMP + GDP + 2 H+ + phosphate in the cytosol. adenylosuccinate synthase (EC 6.3.4.4), encoded by 450749.3.peg.960.
- dATP + GMP <=> dADP + GDP in the cytosol. guanylate kinase (GMPdATP) (EC 2.7.4.8), encoded by 0000000.0.peg.228.
- GMP + 2 H+ + NADPH => IMP + NADP+ + Ammonium in the cytosol. GMP reductase (EC 1.7.1.7), encoded by 0000000.0.peg.685.
- H2O + IMP + NAD+ => H+ + NADH + Xanthosine 5'-phosphate in the cytosol. IMP dehydrogenase (EC 1.1.1.205), encoded by 450749.3.peg.433.
- ATP + L-glutamine + H2O + Xanthosine 5'-phosphate => AMP + L-glutamate(1-) + GMP + 2 H+ + Diphosphate in the cytosol. GMP synthase (EC 6.3.5.2), encoded by 450749.3.peg.1628.

Genes: 450749.3.peg.910, 450749.3.peg.958, 450749.3.peg.960, 450749.3.peg.1436, 450749.3.peg.1794, 450749.3.peg.1155, 0000000.0.peg.1789, 0000000.0.peg.1790, 450749.3.peg.1789, 450749.3.peg.1790, 450749.3.peg.1793, 0000000.0.peg.228, 450749.3.peg.1439, 0000000.0.peg.685, 450749.3.peg.1628, 450749.3.peg.433, 450749.3.peg.1408, 450749.3.peg.1438, 450749.3.peg.1440, 450749.3.peg.1446, 0000000.0.peg.1071, 0000000.0.peg.214, 0000000.0.peg.298, 0000000.0.peg.1271, 0000000.0.peg.176, 0000000.0.peg.619

Subsystem: Purine and Pyrimidine Biosynthesis